Lactobacillus reuteri lpuph (Tjmoutinho/Lactobacillus): D-Glutamine and D-glutamate metabolism
Organism: Limosilactobacillus reuteri subsp. murium
3 reactions and 3 genes.
The model file names no subsystems; reactions are grouped by the subsystem or pathway that their identifiers have in BiGG, VMH, KEGG or MetaCyc, so a group may be only a fragment of its pathway.

1. glutamate racemase (rxn00193_c), EC 5.1.1.3
   L-Glutamate <=> D-Glutamate  (cytosol)
   Genes: 863368_._3_._peg_._184 or 863368_._3_._peg_._1641

2. UDP-N-acetylmuramoyl-L-alanine:D-glutamate ligase(ADP-forming) (rxn02008_c), EC 6.3.2.9
   ATP + D-Glutamate + UDP-N-acetylmuramoyl-L-alanine => ADP + Phosphate + H+ + UDP-N-acetylmuramoyl-L-alanyl-D-glutamate  (cytosol)
   Genes: 863368_._3_._peg_._1988

3. UDP-N-acetylmuramate:L-alanine ligase (ADP-forming) (rxn02286_c), EC 6.3.2.8
   ATP + L-Alanine + UDP-MurNAc => ADP + Phosphate + H+ + UDP-N-acetylmuramoyl-L-alanine  (cytosol)

Genes: 863368_._3_._peg_._1988, 863368_._3_._peg_._184, 863368_._3_._peg_._1641